Path2Models BMID000000142381: Benzoxazinoid biosynthesis
Organism: Rhizobium tropici CIAT 899
1 reaction and 1 gene.
The model assigns no subsystems; reactions are grouped by the KEGG pathway of their KEGG reaction, so a group may be only a fragment of its pathway. Arrows are two-way because the pipeline did not curate directions.

1. (1S,2R)-1-C-(indol-3-yl)glycerol 3-phosphate D-glyceraldehyde-3-phosphate-lyase, EC 4.1.2.8, 4.2.1.20
   indole + D-glyceraldehyde 3-phosphate <-> (1S,2R)-1-C-(indol-3-yl)glycerol 3-phosphate(2-)  (intracellular)
   Genes: RTCIAT899_CH00130